Triacylglycerol Degradation TG(18:1(11Z)/18:1(11Z)/16:0) (SMP0012936, PW013799)

Organism: Arabidopsis thaliana
Category: Metabolite Pathway / Metabolic

Summary
In higher plants, the primary seed storage reserve is triacylglycerol rather than carbohydrates. Thus, triacylglycerol degradation is an important pathway from which plants obtain energy for growth. First, triacylglycerol lipase, an enzyme localized to the oil body (storage vacuole) membrane, catalyzes the conversion of a triglyceride into a 1,2-diglyceride. Second, the predicted enzyme diglyceride lipase (coloured orange in the image) is theorized to catalyze the conversion of a 1,2-diglyceride iinto a 2-acylglycerol. Third, a 2-acylglycerol is spontaneously converted into a 1-monoglyceride. Fourth, acylhydrolase catalyzes the conversion of a 1-monoglyceride into glycerol. Fifth, glycerol kinase catalyzes the conversion of glycerol into glycerol 3-phosphate. Sixth, glycerol-3-phosphate dehydrogenase (coloured dark green in the image), localized to the mitochondrial inner membrane, catalyzes the conversion of glycerol 3-phosphate into glycerone phosphate.

Steps
1. Water + TG(18:1(11Z)/18:1(11Z)/16:0) => Palmitic acid + Hydrogen Ion + DG(18:1(11Z)/18:1(11Z)/0:0); catalyst: triacylglycerol lipase (SDP1); EC 3.1.1.3
2. Water + DG(18:1(11Z)/18:1(11Z)/0:0) => Hydrogen Ion + MG(0:0/18:1(11Z)/0:0) + cis-Vaccenic acid; catalyst: diglyceride lipase (?); EC 3.1.1.34/3.1.1.79
3. MG(0:0/18:1(11Z)/0:0) => MG(18:1(11Z)/0:0/0:0); spontaneous
4. Water + MG(18:1(11Z)/0:0/0:0) => Glycerol + Hydrogen Ion + cis-Vaccenic acid; catalyst: acylhydrolase (DSEL); EC 3.1.1.23
5. Glycerol + Adenosine triphosphate <=> Adenosine diphosphate + Hydrogen Ion + Glycerol 3-phosphate; catalyst: glycerol kinase (NHO1); EC 2.7.1.30
6. Transport: Glycerol 3-phosphate [Cytosol] => Glycerol 3-phosphate [Mitochondrial Inner Membrane]; transporter: glycerol 3-phosphate transporter (?)
7. Glycerol 3-phosphate + an electron-transfer quinone => Glycerone phosphate + electron-transfer quinol; catalyst: glycerol-3-phosphate dehydrogenase (SDP6); EC 1.1.5.3

Linked pathways
diacylglycerol and triacylglycerol biosynthesis via TG(18:1(11Z)/18:1(11Z)/16:0)

Proteins
glycerol kinase (NHO1, Q9M8L4); acylhydrolase (DSEL, O49523); glycerol 3-phosphate transporter (?, Z0Z000); glycerol-3-phosphate dehydrogenase (SDP6, Q9SS48); diglyceride lipase (?, Z0Z000); triacylglycerol lipase (SDP1, Q9LZA6)

Metabolites
Adenosine diphosphate; Adenosine triphosphate; DG(18:1(11Z)/18:1(11Z)/0:0); Glycerol; Glycerol 3-phosphate; Glycerone phosphate; Hydrogen Ion; MG(0:0/18:1(11Z)/0:0); MG(18:1(11Z)/0:0/0:0); Palmitic acid; TG(18:1(11Z)/18:1(11Z)/16:0); Water; an electron-transfer quinone; cis-Vaccenic acid; electron-transfer quinol

References
PMID 22303259, PMID 21477884, PMID 14756771, PMID 12586344, PMID 11130712, PMID 27862469, PMID 11130713